AGORA2 Klebsiella pneumoniae subsp pneumoniae KPNIH6: genome-scale metabolic model of Klebsiella pneumoniae subsp pneumoniae KPNIH6 (version 2.01)
AGORA2 reconstructs the metabolism of human-associated microbes: drafts from KBase/ModelSEED refined with the DEMETER pipeline (Heinken et al. 2023, PMID 36658342).

The model has 2602 reactions, 2346 metabolites and 1742 genes. Metabolites by compartment: cytoplasm 1878, extracellular 234, periplasm 234.
Reactions are grouped by the subsystem they have in other AGORA2 strains.

Subsystems (reactions, genes):
- Transport, periplasmatic: 490, 0
- Exchange/demand reaction: 252, 116
- Glycerophospholipid metabolism: 211, 92
- Fatty acid synthesis: 137, 22
- Nucleotide interconversion: 84, 72
- Xenobiotics metabolism: 68, 59
- Arginine and proline metabolism: 46, 98
- Cell wall biosynthesis: 39, 42
- Pyruvate metabolism: 38, 90
- Vitamin B12 metabolism: 38, 35
- Valine, leucine, and isoleucine metabolism: 37, 53
- Glycolysis/gluconeogenesis: 37, 97
- Methionine and cysteine metabolism: 36, 56
- Pentose and glucuronate interconversions: 34, 68
- Respiration: 32, 19
- Pentose phosphate pathway: 31, 64
- Lipopolysaccharide biosynthesis: 30, 32
- Phenylalanine metabolism: 29, 58
- Folate metabolism: 29, 42
- Glycine, serine, alanine, and threonine metabolism: 29, 59
- Fructose and mannose metabolism: 28, 64
- Citric acid cycle: 26, 44
- Starch and sucrose metabolism: 26, 35
- Flavonoid, isoflavonoid, and polyphenol metabolism: 26, 26
- NAD metabolism: 24, 33
- Ubiquinone and other terpenoid-quinone biosynthesis: 23, 17
- Lysine metabolism: 23, 31
- Pyrimidine synthesis: 23, 22
- Tyrosine metabolism: 22, 57
- Fatty acid oxidation: 20, 33
- Benzoate degradation: 19, 27
- Glyoxylate and dicarboxylate metabolism: 19, 48
- Biotin metabolism: 19, 17
- Histidine metabolism: 19, 34
- Terpenoid backbone biosynthesis: 19, 18
- Pyrimidine catabolism: 18, 26
- Miscellaneous: 18, 43
- Peptide metabolism: 18, 8
- Inositol phosphate metabolism: 17, 22
- Tryptophan metabolism: 16, 34
- Aminosugar metabolism: 16, 26
- Vitamin B2 metabolism: 16, 23
- Propanoate metabolism: 15, 44
- Butanoate metabolism: 15, 27
- Vitamin B6 metabolism: 15, 28
- Purine catabolism: 15, 22
- Thiamine metabolism: 15, 24
- Galactose metabolism: 15, 26
- Alanine and aspartate metabolism: 14, 29
- CoA synthesis: 13, 12
- Glutathione metabolism: 13, 27
- Drug metabolism: 13, 4
- Purine synthesis: 13, 14
- Sulfur metabolism: 12, 26
- Sphingolipid metabolism: 12, 14
- Glutamate metabolism: 11, 16
- Fluorobenzoate degradation: 10, 4
- Plant polysaccharide degradation: 10, 9
- N-glycan degradation: 10, 16
- Aminobenzoate degradation: 9, 17
- Heme synthesis: 9, 10
- Ascorbate and aldarate metabolism: 8, 18
- Transport: 8, 0
- Beta-alanine metabolism: 8, 29
- Urea cycle: 8, 18
- Methane metabolism: 7, 10
- Steroid metabolism: 7, 11
- Nucleotide sugar metabolism: 6, 17
- Cholesterol metabolism: 6, 11
- Vitamin A metabolism: 6, 20
- Unassigned: 6, 14
- Others: 5, 11
- O-glycan degradation: 5, 7
- Nitrogen metabolism: 5, 4
- Selenoamino acid metabolism: 5, 9
- Naphthalene degradation: 5, 3
- Nucleotide salvage pathway: 4, 6
- Phenylpropanoid biosynthesis: 4, 2
- Squalene and cholesterol synthesis: 4, 9
- Zeatin biosynthesis: 3, 4
- Tetrahydrobiopterin metabolism: 3, 2
- Bile acid metabolism: 3, 4
- Geraniol degradation: 3, 11
- Fatty acid biosynthesis: 3, 4
- Taurine and hypotaurine metabolism: 3, 7
- ROS detoxification: 3, 6
- Biosynthesis of 12-, 14- and 16-membered macrolides: 2, 1
- Polycyclic aromatic hydrocarbon degradation: 2, 1
- Toluene degradation: 2, 5
- Atrazine degradation: 2, 2
- Oxidative phosphorylation: 2, 5
- Cyanoamino acid metabolism: 2, 5
- Biosynthesis of siderophore group nonribosomal peptides: 2, 5
- Nicotine degradation: 2, 2
- Exchange and demand reactions: 2, 0
- Diterpenoid biosynthesis: 2, 1
- tRNA Charging: 2, 3
- Xylene degradation: 2, 1
- Histone phosphorylation: 2, 5
- Limonene and pinene degradation: 2, 5
- CoA catabolism: 2, 5
- Carbon fixation pathways in prokaryotes: 1, 4
- alpha-Linolenic acid metabolism: 1, 1
- Tropane, piperidine and pyridine alkaloid biosynthesis: 1, 1
- Glycine, serine and threonine metabolism: 1, 1
- Phosphonate and phosphinate metabolism: 1, 1
- Ether lipid metabolism: 1, 1
- Stilbene, coumarine and lignin synthesis: 1, 1
- Transport, extracellular: 1, 0
- C5-branched dibasic acid metabolism: 1, 2
- Heparan sulfate degradation: 1, 3
- Inorganic ion metabolism: 1, 1
- Glycosphingolipid metabolism: 1, 4
- Arachidonic acid metabolism: 1, 3
- Primary amine metabolism: 1, 1
- D-Arginine and D-ornithine metabolism: 1, 2
- Oxalate metabolism: 1, 1
- Aminophosphonate metabolism: 1, 2
- Lipoate metabolism: 1, 3
- Phosphatidylinositol phosphate metabolism: 1, 1
- Carbon fixation in photosynthetic organisms: 1, 1
- Isoquinoline alkaloid biosynthesis: 1, 1
- Bile acid synthesis: 1, 14
- Reactions with no subsystem: 1, 0